AGORA2 Escherichia coli TW10828: Terpenoid backbone biosynthesis
Organism: Escherichia coli TW10828
16 reactions and 9 genes.

reaction | equation | compartment | EC | gene rule | PMID
DXPS: 1-deoxy-D-xylulose 5-phosphate synthase | Glyceraldehyde 3-phosphate + proton + Pyruvate -> Carbon dioxide + 1-deoxy-D-xylulose 5-phosphate | cytosol | 4.1.3.37 | 913089.3.308.peg | -
DXPRIr: 1-deoxy-D-xylulose reductoisomerase, reversible | 1-deoxy-D-xylulose 5-phosphate + proton + Nicotinamide adenine dinucleotide phosphate - reduced <-> 2-C-methyl-D-erythritol 4-phosphate + Nicotinamide adenine dinucleotide phosphate | cytosol | 1.1.1.267 | TW10828_RS0115445 | -
MEPCT: 2-C-methyl-D-erythritol 4-phosphate cytidylyltransferase | 2-C-methyl-D-erythritol 4-phosphate + CTP + proton -> 4-(cytidine 5-diphospho)-2-C-methyl-D-erythritol + Diphosphate | cytosol | 2.7.7.60 | TW10828_RS0119000 | -
CDPMEK: 4-(cytidine 5-diphospho)-2-C-methyl-D-erythritol kinase | 4-(cytidine 5-diphospho)-2-C-methyl-D-erythritol + ATP -> 2-phospho-4-(cytidine 5-diphospho)-2-C-methyl-D-erythritol + ADP + proton | cytosol | 2.7.1.148 | TW10828_RS0107475 | -
MECDPS: 2-C-methyl-D-erythritol 2,4-cyclodiphosphate synthase | 2-phospho-4-(cytidine 5-diphospho)-2-C-methyl-D-erythritol -> 2-C-methyl-D-erythritol 2,4-cyclodiphosphate + CMP | cytosol | 4.6.1.12 | TW10828_RS0119005 | -
MECDPDH2: 2C-methyl-D-erythritol 2,4 cyclodiphosphate dehydratase | 2-C-methyl-D-erythritol 2,4-cyclodiphosphate + Nicotinamide adenine dinucleotide - reduced -> 1-hydroxy-2-methyl-2-(E)-butenyl 4-diphosphate + Water + Nicotinamide adenine dinucleotide | cytosol | 1.17.7.1 | TW10828_RS0110930 | -
DMPPS: 1-hydroxy-2-methyl-2-(E)-butenyl 4-diphosphate reductase (dmpp) | 1-hydroxy-2-methyl-2-(E)-butenyl 4-diphosphate + proton + Nicotinamide adenine dinucleotide - reduced -> Dimethylallyl diphosphate + Water + Nicotinamide adenine dinucleotide | cytosol | 1.17.1.2 | TW10828_RS0116145 | -
DMPPS2r: 4-hydroxy-3-methylbut-2-enyl diphosphate reductase (NADP), reversible | 1-hydroxy-2-methyl-2-(E)-butenyl 4-diphosphate + proton + Nicotinamide adenine dinucleotide phosphate - reduced <-> Dimethylallyl diphosphate + Water + Nicotinamide adenine dinucleotide phosphate | cytosol | 1.17.1.2 | TW10828_RS0116145 | -
IPDPS: 1-hydroxy-2-methyl-2-(E)-butenyl 4-diphosphate reductase (ipdp) | 1-hydroxy-2-methyl-2-(E)-butenyl 4-diphosphate + proton + Nicotinamide adenine dinucleotide - reduced -> Water + Isopentenyl diphosphate + Nicotinamide adenine dinucleotide | cytosol | 1.17.1.2 | TW10828_RS0116145 | -
GGTT: geranylgeranyltranstransferase | 2-trans,6-trans,10-trans-geranylgeranyl diphosphate(3-) + Isopentenyl diphosphate -> all-trans-Pentaprenyl diphosphate + Diphosphate | cytosol | 2.5.1.81 | TW10828_RS0102485 | -
PPTT: trans-pentaprenyltranstransferase | Isopentenyl diphosphate + all-trans-Pentaprenyl diphosphate -> all-trans-Hexaprenyl diphosphate + Diphosphate | cytosol | 2.5.1.90 | TW10828_RS0102485 | -
HEXTT: trans-hexaprenyltranstransferase | all-trans-Hexaprenyl diphosphate + Isopentenyl diphosphate -> all-trans-Heptaprenyl diphosphate + Diphosphate | cytosol | 2.5.1.30 | TW10828_RS0102485 | -
HETT: all-trans-Heptaprenyltransferase | all-trans-Heptaprenyl diphosphate + Isopentenyl diphosphate -> all-trans-Octaprenyl diphosphate + Diphosphate | cytosol | 2.5.1.90 | TW10828_RS0102485 | -
PREN: prenyl transferase | Farnesyl diphosphate + 4 Isopentenyl diphosphate -> all-trans-Heptaprenyl diphosphate + 4 Diphosphate | cytosol | 2.5.1.30 | - | -
IPDPS2: isopentenyl-diphosphateNAD(P)+ oxidoreductase | 1-hydroxy-2-methyl-2-(E)-butenyl 4-diphosphate + proton + Nicotinamide adenine dinucleotide phosphate - reduced -> Water + Isopentenyl diphosphate + Nicotinamide adenine dinucleotide phosphate | cytosol | 1.17.1.2 | TW10828_RS0116145 | -
SDPNPT: solanesyl-diphosphate:4-hydroxybenzoate nonaprenyltransferase | 4-hydroxybenzoate + all-trans-Nonaprenyl diphosphate; solanesyl diphosphate <-> Nonaprenyl-4-hydroxybenzoate + Diphosphate | cytosol | - | TW10828_RS0108790 | -

Genes: TW10828_RS0107475, TW10828_RS0116145, TW10828_RS0115445, 913089.3.308.peg, TW10828_RS0102485, TW10828_RS0110930, TW10828_RS0119005, TW10828_RS0119000, TW10828_RS0108790